Cardiolipin Biosynthesis CL(18:4(6Z,9Z,12Z,15Z)/18:0/14:0/20:4(5Z,8Z,11Z,14Z)) (SMP0219444)

Organism: Homo sapiens
Category: Metabolite Pathway / Metabolic

Summary
Cardiolipin (CL) is an important component of the inner mitochondrial membrane where it constitutes about 20% of the total lipid composition. It is essential for the optimal function of numerous enzymes that are involved in mitochondrial energy metabolism (Wikipedia). Cardiolipin biosynthesis occurs mainly in the mitochondria, but there also exists an alternative synthesis route for CDP-diacylglycerol that takes place in the endoplasmic reticulum. This second route may supplement this pathway. All membrane-localized enzymes are coloured dark green in the image. First, dihydroxyacetone phosphate (or glycerone phosphate) from glycolysis is used by the cytosolic enzyme glycerol-3-phosphate dehydrogenase [NAD(+)] to synthesize sn-glycerol 3-phosphate. Second, the mitochondrial outer membrane enzyme glycerol-3-phosphate acyltransferase esterifies an acyl-group to the sn-1 position of sn-glycerol 3-phosphate to form 1-acyl-sn-glycerol 3-phosphate (lysophosphatidic acid or LPA). Third, the enzyme 1-acyl-sn-glycerol-3-phosphate acyltransferase converts LPA into phosphatidic acid (PA or 1,2-diacyl-sn-glycerol 3-phosphate) by esterifying an acyl-group to the sn-2 position of the glycerol backbone. PA is then transferred to the inner mitochondrial membrane to continue cardiolipin synthesis. Fourth, magnesium-dependent phosphatidate cytidylyltransferase catalyzes the conversion of PA into CDP-diacylglycerol. Fifth, CDP-diacylglycerol--glycerol-3-phosphate 3-phosphatidyltransferase synthesizes phosphatidylglycerophosphate (PGP). Sixth, phosphatidylglycerophosphatase and protein-tyrosine phosphatase dephosphorylates PGP to form phosphatidylglycerol (PG). Last, cardiolipin synthase catalyzes the synthesis of cardiolipin by transferring a phosphatidyl group from a second CDP-diacylglycerol to PG. It requires a divalent metal cation cofactor.

Proteins
Glycerol-3-phosphate dehydrogenase [NAD(+)], cytoplasmic (GPD1, P21695); 1-Acyl-sn-glycerol-3-phosphate acyltransferase epsilon (AGPAT5, Q9NUQ2); Phosphatidate cytidylyltransferase 2 (CDS2, O95674); CDP-diacylglycerol--glycerol-3-phosphate 3-phosphatidyltransferase, mitochondrial (PGS1, Q32NB8); Phosphatidylglycerophosphatase and protein-tyrosine phosphatase 1 (PTPMT1, Q8WUK0); Cardiolipin synthase (CRLS1, Q9UJA2); Glycerol-3-phosphate acyltransferase

Genes in the diagram
GPAM

Metabolites
CDP-DG(14:0/20:4(5Z,8Z,11Z,14Z)); Coenzyme A; Cytidine monophosphate; Cytidine triphosphate; Dihydroxyacetone phosphate; Glycerol 3-phosphate; Hydrogen Ion; LysoPA(18:4(6Z,9Z,12Z,15Z)/0:0); NAD; NADH; PA(18:4(6Z,9Z,12Z,15Z)/18:0); PG(16:0/16:0); Phosphate; Pyrophosphate; Stearidonoyl-CoA; Stearoyl-CoA; Water

Reactions among these elements
1. Dihydroxyacetone phosphate + NADH => Glycerol 3-phosphate + NAD; enzyme: Glycerol-3-phosphate dehydrogenase [NAD(+)], cytoplasmic (GPD1)
2. Stearidonoyl-CoA + Glycerol 3-phosphate => Coenzyme A + LysoPA(18:4(6Z,9Z,12Z,15Z)/0:0); enzyme: Glycerol-3-phosphate acyltransferase (GPAM)

References
PMID 16678169, PMID 21173190, PMID 22409430, PMID 16460752, PMID 24549054, PMID 7772607, PMID 14702039, PMID 17974005